CEN.PK113-7D (cdanielmachado/yeast_36_strains): Pantothenate and CoA biosynthesis
Organism: Saccharomyces cerevisiae S288C
10 reactions and 7 genes.
The model file names no subsystems; reactions are grouped by the subsystem or pathway that their identifiers have in BiGG, VMH, KEGG or MetaCyc, so a group may be only a fragment of its pathway.

1. Acyl carrier protein synthase  mitochondrial (ACPSm), EC 3, 3.6.1.-
   CoA + H2O => 2 H+ + Pantetheine 4'-phosphate + Adenosine 3',5'-bisphosphate  (mitochondria)
   Genes: PPT2 [YPL148C]

2. Panthetheine phosphate adenylyltransferase (PTPATim), EC 2.7.7.3
   ATP + H+ + Pantetheine 4'-phosphate => Dephospho-CoA + Diphosphate  (mitochondria)

3. Dephospho CoA kinase  mitochondrial (DPCOAKm), EC 2.7.1.24
   ATP + Dephospho-CoA => ADP + CoA + H+  (mitochondria)

4. Biotin synthase (BTSr), EC 2.8.1.6
   Dethiobiotin + Sulfur <=> Biotin + 2 H+  (cytosol)
   Genes: BIO2 [YGR286C]

5. CoA hydrolase  peroxisomal (COAHLp), EC 3, 3.6.1.-
   CoA + H2O => 2 H+ + Pantetheine 4'-phosphate + Adenosine 3',5'-bisphosphate  (peroxisome/glyoxysome)
   Genes: PCD1 [YLR151C]

6. 2 dehydropantoate 2 reductase  mitochondrial (DPRm), EC 1.1.1.169
   2-Dehydropantoate + H+ + NADPH => NADP+ + (R)-Pantoate  (mitochondria)
   Genes: ILV5 [YLR355C]

7. Poylamine oxidase (POLYAO2), EC 1.5.3.16
   N1 Acetylspermine + H2O + O2 => N1-Acetylspermidine + 3 Aminopropanal + Hydrogen peroxide  (cytosol)
   Genes: FMS1 [YMR020W]

8. Polyamine oxidase (POLYAO)
   N1-Acetylspermidine + H2O + O2 => 3 Aminopropanal + N Acetylputrescine + Hydrogen peroxide  (cytosol)
   Genes: FMS1 [YMR020W]

9. Aldehyde dehydrogenase  3 aminopropanal  NAD (ALDD22x), EC 1.2.1, 1.2.1.19, 1.2.1.3
   3 Aminopropanal + H2O + NAD+ => Beta-Alanine + 2 H+ + NADH  (cytosol)
   Genes: ALD2 [YMR170C] or ALD3 [YMR169C]

10. Poylamine oxidase (POLYAO3), EC 1.5.3.16, 1.5.3.17
   H2O + O2 + Spermine => 3 Aminopropanal + Hydrogen peroxide + Spermidine  (cytosol)
   Genes: FMS1 [YMR020W]